A KEGG organism pathway
Organism: Acetobacter pomorum (Prokaryotes > Bacteria > Alphaproteobacteria > Acetobacter)
The steps and any description are KEGG's general ones. This genome's genes are matched to them by orthology.
Only part of this genome's gene assignments is listed here.

[Reaction sequence 1]
1) Acetyl-[acyl-carrier protein] + Malonyl-[acyl-carrier protein] => Acetoacetyl-[acp]. Acetyl-[acyl-carrier protein] + Malonyl-[acyl-carrier protein] <=> Acetoacetyl-[acp] + CO2 + Acyl-carrier protein (R04355, EC 2.3.1.179). Catalysed by 3-oxoacyl-[acyl-carrier-protein] synthase II: fabF (CPF11_01560), CPF11_05595.
2) Acetoacetyl-[acp] => (3R)-3-Hydroxybutanoyl-[acyl-carrier protein]. (3R)-3-Hydroxybutanoyl-[acyl-carrier protein] + NADP+ <=> Acetoacetyl-[acp] + NADPH + H+ (R04533, EC 1.1.1.100). Catalysed by 3-oxoacyl-[acyl-carrier protein] reductase: fabG (CPF11_01550), CPF11_05675.
3) (3R)-3-Hydroxybutanoyl-[acyl-carrier protein] => But-2-enoyl-[acyl-carrier protein]. (3R)-3-Hydroxybutanoyl-[acyl-carrier protein] <=> But-2-enoyl-[acyl-carrier protein] + H2O (R04428, EC 4.2.1.59). Catalysed by 3-hydroxyacyl-[acyl-carrier-protein] dehydratase: fabZ (CPF11_04160).
4) But-2-enoyl-[acyl-carrier protein] => Butyryl-[acp]. Butyryl-[acp] + NAD+ <=> But-2-enoyl-[acyl-carrier protein] + NADH + H+ (R04429, EC 1.3.1.9). Catalysed by enoyl-[acyl-carrier protein] reductase I: CPF11_01665; enoyl-[acyl-carrier protein] reductase II: CPF11_01790. Alternatively: Butyryl-[acp] + NADP+ <=> But-2-enoyl-[acyl-carrier protein] + NADPH + H+ (R04430, EC 1.3.1.10). Catalysed by enoyl-[acyl-carrier protein] reductase I: CPF11_01665.
5) Butyryl-[acp] + Malonyl-[acyl-carrier protein] => 3-Oxohexanoyl-[acp]. Butyryl-[acp] + Malonyl-[acyl-carrier protein] <=> 3-Oxohexanoyl-[acp] + CO2 + Acyl-carrier protein (R04952, EC 2.3.1.179). Catalysed by 3-oxoacyl-[acyl-carrier-protein] synthase II: fabF, CPF11_05595.
6) 3-Oxohexanoyl-[acp] => (3R)-3-Hydroxyhexanoyl-[acyl-carrier protein]. (3R)-3-Hydroxyhexanoyl-[acyl-carrier protein] + NADP+ <=> 3-Oxohexanoyl-[acp] + NADPH + H+ (R04953, EC 1.1.1.100). Catalysed by 3-oxoacyl-[acyl-carrier protein] reductase: fabG, CPF11_05675.
7) (3R)-3-Hydroxyhexanoyl-[acyl-carrier protein] => trans-Hex-2-enoyl-[acp]. (3R)-3-Hydroxyhexanoyl-[acyl-carrier protein] <=> trans-Hex-2-enoyl-[acp] + H2O (R04954, EC 4.2.1.59). Catalysed by 3-hydroxyacyl-[acyl-carrier-protein] dehydratase: fabZ.
8) trans-Hex-2-enoyl-[acp] => Hexanoyl-[acp]. Hexanoyl-[acp] + NAD+ <=> trans-Hex-2-enoyl-[acp] + NADH + H+ (R04955, EC 1.3.1.9). Catalysed by enoyl-[acyl-carrier protein] reductase I: CPF11_01665; enoyl-[acyl-carrier protein] reductase II: CPF11_01790. Alternatively: Hexanoyl-[acp] + NADP+ <=> trans-Hex-2-enoyl-[acp] + NADPH + H+ (R04956, EC 1.3.1.10). Catalysed by enoyl-[acyl-carrier protein] reductase I: CPF11_01665.
9) Hexanoyl-[acp] + Malonyl-[acyl-carrier protein] => 3-Oxooctanoyl-[acp]. Hexanoyl-[acp] + Malonyl-[acyl-carrier protein] <=> 3-Oxooctanoyl-[acp] + CO2 + Acyl-carrier protein (R04957, EC 2.3.1.179). Catalysed by 3-oxoacyl-[acyl-carrier-protein] synthase II: fabF, CPF11_05595.
10) 3-Oxooctanoyl-[acp] => (3R)-3-Hydroxyoctanoyl-[acyl-carrier protein]. (3R)-3-Hydroxyoctanoyl-[acyl-carrier protein] + NADP+ <=> 3-Oxooctanoyl-[acp] + NADPH + H+ (R04536, EC 1.1.1.100). Catalysed by 3-oxoacyl-[acyl-carrier protein] reductase: fabG, CPF11_05675.
11) (3R)-3-Hydroxyoctanoyl-[acyl-carrier protein] => trans-Oct-2-enoyl-[acp]. (3R)-3-Hydroxyoctanoyl-[acyl-carrier protein] <=> trans-Oct-2-enoyl-[acp] + H2O (R04537, EC 4.2.1.59). Catalysed by 3-hydroxyacyl-[acyl-carrier-protein] dehydratase: fabZ.
12) trans-Oct-2-enoyl-[acp] => Octanoyl-[acp]. Octanoyl-[acp] + NAD+ <=> trans-Oct-2-enoyl-[acp] + NADH + H+ (R04958, EC 1.3.1.9). Catalysed by enoyl-[acyl-carrier protein] reductase I: CPF11_01665; enoyl-[acyl-carrier protein] reductase II: CPF11_01790. Alternatively: Octanoyl-[acp] + NADP+ <=> trans-Oct-2-enoyl-[acp] + NADPH + H+ (R04959, EC 1.3.1.10). Catalysed by enoyl-[acyl-carrier protein] reductase I: CPF11_01665.
13) Octanoyl-[acp] + Malonyl-[acyl-carrier protein] => 3-Oxodecanoyl-[acp]. Octanoyl-[acp] + Malonyl-[acyl-carrier protein] <=> 3-Oxodecanoyl-[acp] + CO2 + Acyl-carrier protein (R04960, EC 2.3.1.179). Catalysed by 3-oxoacyl-[acyl-carrier-protein] synthase II: fabF, CPF11_05595.
14) 3-Oxodecanoyl-[acp] => (3R)-3-Hydroxydecanoyl-[acyl-carrier protein]. (3R)-3-Hydroxydecanoyl-[acyl-carrier protein] + NADP+ <=> 3-Oxodecanoyl-[acp] + NADPH (R04534, EC 1.1.1.100). Catalysed by 3-oxoacyl-[acyl-carrier protein] reductase: fabG, CPF11_05675.
15) (3R)-3-Hydroxydecanoyl-[acyl-carrier protein] => trans-Dec-2-enoyl-[acp]. (3R)-3-Hydroxydecanoyl-[acyl-carrier protein] <=> trans-Dec-2-enoyl-[acp] + H2O (R04535, EC 4.2.1.59). Catalysed by 3-hydroxyacyl-[acyl-carrier-protein] dehydratase: fabZ.
16) trans-Dec-2-enoyl-[acp] => Decanoyl-[acp]. Decanoyl-[acp] + NAD+ <=> trans-Dec-2-enoyl-[acp] + NADH + H+ (R04961, EC 1.3.1.9). Catalysed by enoyl-[acyl-carrier protein] reductase I: CPF11_01665; enoyl-[acyl-carrier protein] reductase II: CPF11_01790. Alternatively: Decanoyl-[acp] + NADP+ <=> trans-Dec-2-enoyl-[acp] + NADPH + H+ (R04962, EC 1.3.1.10). Catalysed by enoyl-[acyl-carrier protein] reductase I: CPF11_01665.
17) Decanoyl-[acp] + Malonyl-[acyl-carrier protein] => 3-Oxododecanoyl-[acp]. Decanoyl-[acp] + Malonyl-[acyl-carrier protein] <=> 3-Oxododecanoyl-[acp] + CO2 + Acyl-carrier protein (R04963, EC 2.3.1.179). Catalysed by 3-oxoacyl-[acyl-carrier-protein] synthase II: fabF, CPF11_05595.
18) 3-Oxododecanoyl-[acp] => (3R)-3-Hydroxydodecanoyl-[acyl-carrier protein]. (3R)-3-Hydroxydodecanoyl-[acyl-carrier protein] + NADP+ <=> 3-Oxododecanoyl-[acp] + NADPH + H+ (R04964, EC 1.1.1.100). Catalysed by 3-oxoacyl-[acyl-carrier protein] reductase: fabG, CPF11_05675.
19) (3R)-3-Hydroxydodecanoyl-[acyl-carrier protein] => trans-Dodec-2-enoyl-[acp]. (3R)-3-Hydroxydodecanoyl-[acyl-carrier protein] <=> trans-Dodec-2-enoyl-[acp] + H2O (R04965, EC 4.2.1.59). Catalysed by 3-hydroxyacyl-[acyl-carrier-protein] dehydratase: fabZ.
20) trans-Dodec-2-enoyl-[acp] => Dodecanoyl-[acyl-carrier protein]. Dodecanoyl-[acyl-carrier protein] + NAD+ <=> trans-Dodec-2-enoyl-[acp] + NADH + H+ (R04724, EC 1.3.1.9). Catalysed by enoyl-[acyl-carrier protein] reductase I: CPF11_01665; enoyl-[acyl-carrier protein] reductase II: CPF11_01790. Alternatively: Dodecanoyl-[acyl-carrier protein] + NADP+ <=> trans-Dodec-2-enoyl-[acp] + NADPH + H+ (R04725, EC 1.3.1.10). Catalysed by enoyl-[acyl-carrier protein] reductase I: CPF11_01665.
21) Dodecanoyl-[acyl-carrier protein] + Malonyl-[acyl-carrier protein] => 3-Oxotetradecanoyl-[acp]. Dodecanoyl-[acyl-carrier protein] + Malonyl-[acyl-carrier protein] <=> 3-Oxotetradecanoyl-[acp] + CO2 + Acyl-carrier protein (R04726, EC 2.3.1.179). Catalysed by 3-oxoacyl-[acyl-carrier-protein] synthase II: fabF, CPF11_05595.
22) 3-Oxotetradecanoyl-[acp] => (3R)-3-Hydroxytetradecanoyl-[acyl-carrier protein]. (3R)-3-Hydroxytetradecanoyl-[acyl-carrier protein] + NADP+ <=> 3-Oxotetradecanoyl-[acp] + NADPH + H+ (R04566, EC 1.1.1.100). Catalysed by 3-oxoacyl-[acyl-carrier protein] reductase: fabG, CPF11_05675.
23) (3R)-3-Hydroxytetradecanoyl-[acyl-carrier protein] => trans-Tetradec-2-enoyl-[acp]. (3R)-3-Hydroxytetradecanoyl-[acyl-carrier protein] <=> trans-Tetradec-2-enoyl-[acp] + H2O (R04568, EC 4.2.1.59). Catalysed by 3-hydroxyacyl-[acyl-carrier-protein] dehydratase: fabZ.
24) trans-Tetradec-2-enoyl-[acp] => Tetradecanoyl-[acp]. Tetradecanoyl-[acp] + NAD+ <=> trans-Tetradec-2-enoyl-[acp] + NADH + H+ (R04966, EC 1.3.1.9). Catalysed by enoyl-[acyl-carrier protein] reductase I: CPF11_01665; enoyl-[acyl-carrier protein] reductase II: CPF11_01790. Alternatively: Tetradecanoyl-[acp] + NADP+ <=> trans-Tetradec-2-enoyl-[acp] + NADPH + H+ (R04967, EC 1.3.1.10). Catalysed by enoyl-[acyl-carrier protein] reductase I: CPF11_01665.
25) Tetradecanoyl-[acp] + Malonyl-[acyl-carrier protein] => 3-Oxohexadecanoyl-[acp]. Tetradecanoyl-[acp] + Malonyl-[acyl-carrier protein] <=> 3-Oxohexadecanoyl-[acp] + CO2 + Acyl-carrier protein (R04968, EC 2.3.1.179). Catalysed by 3-oxoacyl-[acyl-carrier-protein] synthase II: fabF, CPF11_05595.
26) 3-Oxohexadecanoyl-[acp] => (3R)-3-Hydroxypalmitoyl-[acyl-carrier protein]. (3R)-3-Hydroxypalmitoyl-[acyl-carrier protein] + NADP+ <=> 3-Oxohexadecanoyl-[acp] + NADPH + H+ (R04543, EC 1.1.1.100). Catalysed by 3-oxoacyl-[acyl-carrier protein] reductase: fabG, CPF11_05675.
27) (3R)-3-Hydroxypalmitoyl-[acyl-carrier protein] => trans-Hexadec-2-enoyl-[acp]. (3R)-3-Hydroxypalmitoyl-[acyl-carrier protein] <=> trans-Hexadec-2-enoyl-[acp] + H2O (R04544, EC 4.2.1.59). Catalysed by 3-hydroxyacyl-[acyl-carrier-protein] dehydratase: fabZ.
28) trans-Hexadec-2-enoyl-[acp] => Hexadecanoyl-[acp]. Hexadecanoyl-[acp] + NAD+ <=> trans-Hexadec-2-enoyl-[acp] + NADH + H+ (R04969, EC 1.3.1.9). Catalysed by enoyl-[acyl-carrier protein] reductase I: CPF11_01665; enoyl-[acyl-carrier protein] reductase II: CPF11_01790. Alternatively: Hexadecanoyl-[acp] + NADP+ <=> trans-Hexadec-2-enoyl-[acp] + NADPH + H+ (R04970, EC 1.3.1.10). Catalysed by enoyl-[acyl-carrier protein] reductase I: CPF11_01665.

[Reaction sequence 2 (genes listed for only part of it)]
1) Acetyl-CoA => Malonyl-CoA. ATP + Acetyl-CoA + HCO3- <=> ADP + Orthophosphate + Malonyl-CoA (R00742, EC 6.4.1.2). Catalysed by acetyl-CoA carboxylase, biotin carboxylase subunit: accC (CPF11_08145); acetyl-CoA carboxylase carboxyl transferase subunit alpha: CPF11_03535; acetyl-CoA carboxylase carboxyl transferase subunit beta: CPF11_07755; acetyl-CoA carboxylase biotin carboxyl carrier protein: accB (CPF11_08150).
2) Malonyl-CoA => Malonyl-[acyl-carrier protein]. Malonyl-CoA + Acyl-carrier protein <=> CoA + Malonyl-[acyl-carrier protein] (R01626, EC 2.3.1.39). Catalysed by [acyl-carrier-protein] S-malonyltransferase: fabD (CPF11_01545).
3) From the substrate of step 1: Acetyl-CoA => Acetyl-[acyl-carrier protein]. Reaction R01624.
4) Acetyl-[acyl-carrier protein] + Malonyl-[acyl-carrier protein] => Acetoacetyl-[acp]. Reaction R04355 (fabF, CPF11_05595), as in step 1 of reaction sequence 1.
Alternative to steps 3-4: Acetyl-CoA + Malonyl-[acyl-carrier protein] => Acetoacetyl-[acp]. Acetyl-CoA + Malonyl-[acyl-carrier protein] <=> Acetoacetyl-[acp] + CoA + CO2 (R10707, EC 2.3.1.180). Catalysed by 3-oxoacyl-[acyl-carrier-protein] synthase III: CPF11_11795.

[Further reactions]
Hexadecanoyl-[acp] => 3-Oxostearoyl-[acp]. Hexadecanoyl-[acp] + Malonyl-[acyl-carrier protein] <=> 3-Oxostearoyl-[acp] + Acyl-carrier protein + CO2 (R07762, EC 2.3.1.179). Catalysed by 3-oxoacyl-[acyl-carrier-protein] synthase II: fabF, CPF11_05595.
3-Oxostearoyl-[acp] => (3R)-3-Hydroxyoctadecanoyl-[acyl-carrier protein]. 3-Oxostearoyl-[acp] + NADPH + H+ <=> (3R)-3-Hydroxyoctadecanoyl-[acyl-carrier protein] + NADP+ (R07763, EC 1.1.1.100). Catalysed by 3-oxoacyl-[acyl-carrier protein] reductase: fabG, CPF11_05675.
(3R)-3-Hydroxyoctadecanoyl-[acyl-carrier protein] => (2E)-Octadecenoyl-[acp]. (3R)-3-Hydroxyoctadecanoyl-[acyl-carrier protein] <=> (2E)-Octadecenoyl-[acp] + H2O (R07764, EC 2.3.1.-, 4.2.1.-). Catalysed by 3-hydroxyacyl-[acyl-carrier-protein] dehydratase: fabZ.
(2E)-Octadecenoyl-[acp] => Octadecanoyl-[acyl-carrier protein]. (2E)-Octadecenoyl-[acp] + NADH + H+ <=> Octadecanoyl-[acyl-carrier protein] + NAD+ (R07765, EC 1.3.1.9). Catalysed by enoyl-[acyl-carrier protein] reductase I: CPF11_01665; enoyl-[acyl-carrier protein] reductase II: CPF11_01790.

Name of this pathway: Fatty acid metabolism - Acetobacter pomorum
KEGG pathway apom01212
Class: Pathway map

[Modules complete in this genome]
Fatty acid biosynthesis, initiation (M00082)
Fatty acid biosynthesis, elongation (M00083)
